Glycine, serine and threonine metabolism in Campylobacter coli 15-537360
Subsystem of 1358410.3 (emmamglass/Bacterial_Pathogens_GENRE_Database), a genome-scale metabolic model of Campylobacter coli 15-537360. It holds 17 reactions and 20 genes.
The model file names no subsystems; reactions are grouped by the subsystem or pathway that their identifiers have in BiGG, VMH, KEGG or MetaCyc, so a group may be only a fragment of its pathway.
The model names genes by KEGG entries, such as ccc:G157_06775. These are probably homologs, not this organism's own genes.

1. D-Glycerate Dehydrogenase (rxn27943_c), EC 1.1.1.26, 1.1.1.29, 1.1.1.81
   Glycerate + NAD <-> Hydroxypyruvate + NADH + H+  (cytosol)
   Genes: ccc:G157_06775

2. Aspartate Kinase (rxn27724_c), EC 2.7.2.4
   ATP + L-Aspartate <-> 4-Phospho-L-aspartate + ADP  (cytosol)
   Genes: ccc:G157_02460

3. Aspartate-Semialdehyde Dehydrogenase (rxn33374_c), EC 1.2.1.11
   NADPH + H+ + 4-Phospho-L-aspartate <-> L-Aspartate4-semialdehyde + NADP + Phosphate  (cytosol)
   Genes: kci:CKCE_0405 or ccq:N149_0958

4. Homoserine Dehydrogenase (rxn27933_c), EC 1.1.1.3
   NAD + L-Homoserine <-> NADH + H+ + L-Aspartate4-semialdehyde  (cytosol)
   Genes: ccc:G157_07710

5. Homoserine Dehydrogenase (rxn27932_c), EC 1.1.1.3
   NADP + L-Homoserine <-> NADPH + H+ + L-Aspartate4-semialdehyde  (cytosol)
   Genes: ccc:G157_07710

6. Phosphoglycerate Dehydrogenase (rxn31801_c), EC 1.1.1.95
   NAD + 3-Phosphoglycerate <-> 3-Phosphonooxypyruvate + NADH + H+  (cytosol)
   Genes: ccq:N149_0866 or lst:LSS_19383

7. 3Php Transaminase (rxn20630_c), EC 2.6.1.52
   2-Oxoglutarate + phosphoserine <-> L-Glutamate + 3-Phosphonooxypyruvate  (cytosol)
   Genes: ccq:N149_0325

8. L-O-Phosphoserine phosphohydrolase (rxn30983_c), EC 3.1.3.3
   phosphoserine + H2O -> Phosphate + L-Serine  (cytosol)
   Genes: ccc:G157_07290

9. L-Serine Ammonia-Lyase (rxn32961_c), EC 4.2.1.13, 4.3.1.17, 4.3.1.19
   L-Serine -> NH3 + Pyruvate  (cytosol)
   Genes: ccc:G157_00685 or ccq:N149_0768 or cha:CHAB381_1373

10. 5,10-Methylenetetrahydrofolate:glycine hydroxymethyltransferase (rxn38130_c), EC 2.1.2.1
   L-Serine + Tetrahydrofolate <-> H2O + Glycine + 5-10-Methylenetetrahydrofolate  (cytosol)
   Genes: ccq:N149_0399

11. Cdp-Diacylglycerol:L-Serine 3-Phosphatidyltransferase (rxn06044_c), EC 2.7.8.8
   CDP-diacylglycerol + L-Serine <-> CMP + H+ + ps_BS  (cytosol)
   Genes: ccc:G157_03355

12. Tryptophan Synthase (rxn33994_c), EC 4.2.1.20
   L-Serine + Indoleglycerol phosphate <-> H2O + L-Tryptophan + Glyceraldehyde3-phosphate  (cytosol)
   Genes: ccq:N149_0346 or ccq:N149_0347

13. Creatine amidinohydrolase (rxn01142_c), EC 3.5.3.3
   Creatine + H2O -> Urea + Sarcosine  (cytosol)
   Genes: tpro:Ga0080559_TMP2015

14. SARCOX-RXN (rxn31075_c), EC 1.5.3.1
   Sarcosine + H2O + O2 -> Formaldehyde + H2O2 + Glycine  (cytosol)
   Genes: aswu:HUW51_15665

15. ATP:L-homoserine O-phosphotransferase (rxn38153_c), EC 2.7.1.39
   ATP + L-Homoserine -> ADP + H+ + O-Phospho-L-homoserine  (cytosol)
   Genes: ccc:G157_08015

16. O-Phospho-L-homoserine phospho-lyase (adding water) (rxn31088_c), EC 4.2.3.1, 4.2.99.2
   O-Phospho-L-homoserine + H2O -> Phosphate + L-Threonine  (cytosol)
   Genes: ccq:N149_0754

17. L-serine dehydratase (rxn30143_c), EC 4.3.1.19
   L-Threonine -> NH3 + 2-Oxobutyrate  (cytosol)
   Genes: ccq:N149_0768 or cha:CHAB381_1373

Genes: ccc:G157_06775, ccc:G157_00685, ccq:N149_0768, cha:CHAB381_1373, ccq:N149_0399, ccc:G157_02460, kci:CKCE_0405, ccq:N149_0958, ccq:N149_0866, lst:LSS_19383, ccc:G157_03355, ccc:G157_07710, aswu:HUW51_15665, ccc:G157_07290, ccq:N149_0346, ccq:N149_0347, ccq:N149_0754, tpro:Ga0080559_TMP2015, ccc:G157_08015, ccq:N149_0325